1343.68 (emmamglass/ProbioticsAndWomensHealth): Fructose and mannose metabolism
Organism: Streptococcus vestibularis
9 reactions and 15 genes.
The model file names no subsystems; reactions are grouped by the subsystem or pathway that their identifiers have in BiGG, VMH, KEGG or MetaCyc, so a group may be only a fragment of its pathway.
The model names genes by KEGG entries, such as strs:SSAL8618_01805. These are probably homologs, not this organism's own genes.

1. Protein-N(pai)-phosphohistidine:sugar N(pai)-phosphotransferase, EC 2.7.1.69
   beta-D-Mannose + Protein N-pros-phosphohistidine <=> Protein histidine + D-mannose-6-phosphate  (cytosol)
   Genes: strs:SSAL8618_01805 or ssr:SALIVB_0332 or seqi:A6J79_04540 or ssr:SALIVB_0328 or ssr:SALIVB_0330 or strs:SSAL8618_01810

2. D-mannose-6-phosphate aldose-ketose-isomerase, EC 5.3.1.8
   D-mannose-6-phosphate <=> 6-O-phosphonato-beta-D-fructofuranose  (cytosol)
   Genes: seqi:A6J79_01485 or seqi:A6J79_09460

3. ATP:D-fructose 6-phosphotransferase, EC 2.7.1.1, 2.7.1.4
   ATP + D-Fructose <=> ADP + H+ + 6-O-phosphonato-beta-D-fructofuranose  (cytosol)
   Genes: seqi:A6J79_01490

4. Protein-N(pai)-phosphohistidine:sugar N(pai)-phosphotransferase, EC 2.7.1.69
   D-Mannitol + Protein N-pros-phosphohistidine <=> 1-O-phosphonato-D-mannitol + Protein histidine  (cytosol)
   Genes: dat:HRM2_08670

5. Protein-N(pai)-phosphohistidine:sugar N(pai)-phosphotransferase, EC 2.7.1.69
   D-Fructose + Protein N-pros-phosphohistidine <=> D-fructose-1-phosphate + Protein histidine  (cytosol)
   Genes: stj:SALIVA_0383

6. D-Fructose 1-phosphate D-glyceraldehyde-3-phosphate-lyase, EC 4.1.2.13
   D-fructose-1-phosphate <=> D-Glyceraldehyde + Glycerone-phosphate  (cytosol)
   Genes: ssr:SALIVB_2030

7. Fructose-1-Phosphate Kinase, EC 2.7.1.56
   ATP + D-fructose-1-phosphate <=> ADP + H+ + D-fructose-1,6-bisphosphate  (cytosol)
   Genes: ssr:SALIVB_0401

8. D-Glucitol:NAD+ 2-oxidoreductase, EC 1.1.1.124, 1.1.1.138, 1.1.1.14
   Sorbitol + NAD <=> NADH + H+ + D-Fructose  (cytosol)
   Genes: roo:G5S37_04780

9. Mannose-1-Phosphate Guanylyltransferase, EC 2.7.7.13
   D-Mannose1-phosphate + GTP => PPi + GDP-mannose  (cytosol)
   Genes: ful:C4N20_04100